Pathway: Arginine biosynthesis - Arthrobacter sp. MN05-02
KEGG pathway artm00220
Organism: Arthrobacter sp. MN05-02 (Prokaryotes > Bacteria > Actinomycetota > Arthrobacter)
Projected from a reference pathway through KEGG orthologs, so not all of it need apply to this organism.
Only part of this genome's gene assignments is listed here.
Class: Metabolism > Amino acid metabolism

Arginine biosynthesis, ornithine => arginine (module M00844, complete in this genome)
1) Carbamoyl phosphate + L-Ornithine => L-Citrulline. Carbamoyl phosphate + L-Ornithine <=> Orthophosphate + L-Citrulline (R01398, EC 2.1.3.3). Catalysed by ornithine carbamoyltransferase: argF (MN0502_12740).
2) L-Citrulline + L-Aspartate => N-(L-Arginino)succinate. ATP + L-Citrulline + L-Aspartate <=> AMP + Diphosphate + N-(L-Arginino)succinate (R01954, EC 6.3.4.5). Catalysed by argininosuccinate synthase: argG (MN0502_12760).
3) N-(L-Arginino)succinate => L-Arginine + Fumarate. N-(L-Arginino)succinate <=> Fumarate + L-Arginine (R01086, EC 4.3.2.1). Catalysed by argininosuccinate lyase: argH (MN0502_12770).

Ornithine biosynthesis, glutamate => ornithine (module M00028, partly present)
1) L-Glutamate => N-Acetyl-L-glutamate. Acetyl-CoA + L-Glutamate <=> CoA + N-Acetyl-L-glutamate (R00259, EC 2.3.1.1). Catalysed by glutamate N-acetyltransferase / amino-acid N-acetyltransferase: argJ (MN0502_12710).
2) N-Acetyl-L-glutamate => N-Acetyl-L-glutamate 5-phosphate. ATP + N-Acetyl-L-glutamate <=> ADP + N-Acetyl-L-glutamate 5-phosphate (R02649, EC 2.7.2.8). Catalysed by acetylglutamate kinase: argB (MN0502_12720).
3) N-Acetyl-L-glutamate 5-phosphate => N-Acetyl-L-glutamate 5-semialdehyde. N-Acetyl-L-glutamate 5-semialdehyde + Orthophosphate + NADP+ <=> N-Acetyl-L-glutamate 5-phosphate + NADPH + H+ (R03443, EC 1.2.1.38). Catalysed by N-acetyl-gamma-glutamyl-phosphate reductase: argC (MN0502_12700).
4) N-Acetyl-L-glutamate 5-semialdehyde => N-Acetylornithine. Reaction R02283.
5) N-Acetylornithine <=> L-Ornithine. N-Acetylornithine + L-Glutamate <=> L-Ornithine + N-Acetyl-L-glutamate (R02282, EC 2.3.1.35). Catalysed by glutamate N-acetyltransferase / amino-acid N-acetyltransferase: argJ.

Further reactions
- L-Glutamine => Carbamoyl phosphate. 2 ATP + L-Glutamine + HCO3- + H2O <=> 2 ADP + Orthophosphate + L-Glutamate + Carbamoyl phosphate (R00575, EC 6.3.5.5). Catalysed by carbamoyl-phosphate synthase large subunit: carB (MN0502_18060); carbamoyl-phosphate synthase small subunit: carA (MN0502_18070).
- L-Glutamate <=> Ammonia. L-Glutamate + NADP+ + H2O <=> 2-Oxoglutarate + Ammonia + NADPH + H+ (R00248, EC 1.4.1.4). Catalysed by glutamate dehydrogenase (NADP+): MN0502_27210.
- L-Glutamine => Ammonia. L-Glutamine + H2O <=> L-Glutamate + Ammonia (R00256, EC 3.5.1.2, 6.3.5.5). Catalysed by glutaminase: glsA1 (MN0502_08530); carbamoyl-phosphate synthase large subunit: carB; carbamoyl-phosphate synthase small subunit: carA; phosphoribosylformylglycinamidine synthase subunit PurQ / glutaminase: purQ (MN0502_04030).
- Urea-1-carboxylate => CO2. Urea-1-carboxylate + H2O <=> 2 CO2 + 2 Ammonia (R00005, EC 3.5.1.54). Catalysed by allophanate hydrolase: MN0502_01600.

Modules complete in this genome
- Arginine biosynthesis, ornithine => arginine (M00844)
